One subsystem of M_xanthus_model_V3_hdca (BondonMickael/M_xanthus-E_coli-Predation), a genome-scale metabolic model of an organism or community that the file does not name: 4 reactions and 7 genes.
The model file names no subsystems; reactions are grouped by the subsystem or pathway that their identifiers have in BiGG, VMH, KEGG or MetaCyc, so a group may be only a fragment of its pathway.

1. (R)-3-Hydroxybutanoate:NAD+ oxidoreductase, EC 1.1.1.30
   (R)-3-Hydroxybutanoate + NAD <-> Acetoacetate + H+ + NADH  (cytosol)
   Genes: MXAN_1754 and MXAN_1416
   Rhea 20524; KEGG R01361; MetaNetX MNXR96232

2. succinyl-CoA:acetoacetate CoA-transferase [c], EC 2.8.3.5
   Acetoacetate + Succinyl-CoA <-> Acetoacetyl-CoA + Succinate  (cytosol)
   Genes: MXAN_3789
   Rhea 25483; KEGG R00410; MetaNetX MNXR102148

3. acetyl-CoA:acetoacetyl-CoA C-acetyltransferase (thioester-hydrolysing, carboxymethyl-forming) [c], EC 2.3.3.10, 4.1.3.5
   Acetoacetyl-CoA + Acetyl-CoA + H2O -> CoA + H+ + HMG-CoA  (cytosol)
   Genes: MXAN_5282 and MXAN_3945 and MXAN_4267
   Rhea 10191; KEGG R01978; MetaNetX MNXR107257

4. (S)-3-hydroxy-3-methylglutaryl-CoA acetoacetate-lyase (acetyl-CoA-forming) [c], EC 4.1.3.4
   HMG-CoA <-> Acetoacetate + Acetyl-CoA  (cytosol)
   Genes: MXAN_3753
   Rhea 24405, 24407; KEGG R01360; MetaNetX MNXR106950

Subsystem: Synthesis and degradation of ketone bodies